DNA replication - Streptococcus pyogenes MGAS1882 (serotype M59)
KEGG pathway stx03030
Organism: Streptococcus pyogenes MGAS1882 (serotype M59) (Prokaryotes > Bacteria > Bacilli > Streptococcus)
Projected from a reference pathway through KEGG orthologs, so not all of it need apply to this organism.
Only part of this genome's gene assignments is listed here.
Class: Genetic Information Processing > Replication and repair

A complex network of interacting proteins and enzymes is required for DNA replication. Generally, DNA replication follows a multistep enzymatic pathway. At the DNA replication fork, a DNA helicase (DnaB or MCM complex) precedes the DNA synthetic machinery and unwinds the duplex parental DNA in cooperation with the SSB or RPA. On the leading strand, replication occurs continuously in a 5 to 3 direction, whereas on the lagging strand, DNA replication occurs discontinuously by synthesis and joining of short Okazaki fragments. In prokaryotes, the leading strand replication apparatus consists of a DNA polymerase (pol III core), a sliding clamp (beta), and a clamp loader (gamma delta complex). The DNA primase (DnaG) is needed to form RNA primers. Normally, during replication of the lagging-strand DNA template, an RNA primer is removed either by an RNase H or by the 5 to 3 exonuclease activity of DNA pol I, and the DNA ligase joins the Okazaki fragments. In eukaryotes, three DNA polymerases (alpha, delta, and epsilon) have been identified. DNA primase forms a permanent complex with DNA polymerase alpha. PCNA and RFC function as a clamp and a clamp loader. FEN 1 and RNase H1 remove the RNA from the Okazaki fragments and DNA ligase I joins the DNA.

Genes:
* ligA (MGAS1882_0597): DNA ligase (NAD+) [K01972; EC 6.5.1.2]
* dnaC (MGAS1882_1758): replicative DNA helicase [K02314; EC 5.6.2.3]
* dnaG (MGAS1882_0623): DNA primase [K02316; EC 2.7.7.101]
* polA (MGAS1882_0195): DNA polymerase I [K02335; EC 2.7.7.7]
* dnaE (MGAS1882_0988): DNA polymerase III subunit alpha [K02337; EC 2.7.7.7]
* dnaN (MGAS1882_0002): DNA polymerase III subunit beta [K02338; EC 2.7.7.7]
* holA (MGAS1882_1080): DNA polymerase III subunit delta [K02340; EC 2.7.7.7]
* holB (MGAS1882_0357): DNA polymerase III subunit delta' [K02341; EC 2.7.7.7]
* dnaQ (MGAS1882_1486): DNA polymerase III subunit epsilon [K02342; EC 2.7.7.7]
* dnaX (MGAS1882_1047): DNA polymerase III subunit gamma/tau [K02343; EC 2.7.7.7]
* ssb.1 (MGAS1882_0136): single-stranded DNA-binding protein Ssb [K03111]
* ssb.2 (MGAS1882_1458): single-stranded DNA-binding protein Ssb [K03111]
* rnhB (MGAS1882_0877): ribonuclease HII [K03470; EC 3.1.26.4]
* rnhC (MGAS1882_1468): ribonuclease HIII [K03471; EC 3.1.26.4]
* polC (MGAS1882_1579): DNA polymerase III subunit alpha, Gram-positive type [K03763; EC 2.7.7.7]
